glycolysis I (from glucose 6-phosphate) in Granulicatella elegans ATCC 700633
Subsystem of Generated by homology with MetaCyc database (JunGeng/Microbiota-D3), a genome-scale metabolic model of Granulicatella elegans ATCC 700633. It holds 9 reactions and 10 genes.

- 2-phospho-D-glycerate ⇌ 3-phospho-D-glycerate in the system. 2,3-bisphosphoglycerate-dependent phosphoglycerate mutase (EC 5.4.2.11), encoded by WP_006703946.1.
- 2-phospho-D-glycerate ⇌ 3-phospho-D-glycerate in the system. 2,3-bisphosphoglycerate-independent phosphoglycerate mutase;2,3-bisphosphoglycerate-dependent phosphoglycerate mutase;cofactor-independent phosphoglycerate mutase (EC 5.4.2.12), encoded by WP_006703958.1. Rhea 15904; KEGG R01518.
- ATP + 3-phospho-D-glycerate ⇌ ADP + 3-phospho-D-glyceroyl-phosphate in the system. phosphoglycerate kinase;3-phosphoglycerate kinase (EC 2.7.2.3), encoded by WP_006703956.1. Rhea 14804; KEGG R01512.
- D-glyceraldehyde 3-phosphate + NAD+ + phosphate ⇌ 3-phospho-D-glyceroyl-phosphate + NADH + H+ in the system. glyceraldehyde-3-phosphate dehydrogenase;NAD-dependent glyceraldehyde-3-phosphate dehydrogenase;NAD+-dependent glyceraldehyde-3-phosphate dehydrogenase;glyceraldehyde 3-phosphate dehydrogenase (EC 1.2.1.12), encoded by WP_006703955.1. Rhea 10303; KEGG R01061.
- 2-phospho-D-glycerate ⇌ phosphoenolpyruvate + H2O in the system. enolase;phosphoglycerate enolase;phosphopyruvate hydratase (EC 4.2.1.11), encoded by WP_006703959.1. Rhea 10167; KEGG R00658.
- ADP + phosphoenolpyruvate + H+ → ATP + pyruvate in the system. pyruvate kinase (EC 2.7.1.40), encoded by WP_006702862.1. Rhea 18157; KEGG R00200.
- D-glyceraldehyde 3-phosphate ⇌ glycerone phosphate in the system. triose phosphate isomerase;D-glyceraldehyde-3-phosphate aldose-ketose-isomerase;triosephosphate isomerase;triose-phosphate isomerase (EC 5.3.1.1), encoded by WP_006703148.1 or WP_040507405.1. Rhea 18588; KEGG R01015.
- D-glucose-6-phosphate ⇌ beta-D-fructofuranose 6-phosphate in the system. phosphohexose isomerase;phosphoglucose isomerase;glucose-6-phosphate isomerase;Glucose-6-phosphate isomerase;glucose 6-phosphate isomerase (EC 5.3.1.9), encoded by WP_006702337.1. Rhea 11819; KEGG R00771.
- ATP + beta-D-fructofuranose 6-phosphate → ADP + beta-D-fructose 1,6-bisphosphate + H+ in the system. 6-phosphofructokinase;6-phosphofructose kinase (EC 2.7.1.11), encoded by WP_006702863.1. Rhea 16110; KEGG R00756.

Genes: WP_006703946.1, WP_006703955.1, WP_006702863.1, WP_006703958.1, WP_006703959.1, WP_006703148.1, WP_040507405.1, WP_006703956.1, WP_006702337.1, WP_006702862.1